One subsystem of Hyphomicrobium-nitrativorans (paromita98/RECONSTRUCTION-OF-GENOME-SCALE-METABOLIC-MODEL), a genome-scale metabolic model of Hyphomicrobium nitrativorans: 7 reactions and 3 genes.

1. (2S,3R)-3-hydroxybutane-1,2,3-tricarboxylate pyruvate-lyase (succinate-forming), EC 4.1.3.30
   Methylisocitrate <=> Pyruvate + Succinate  (cytosol)
   Genes: NC_022997_1_1959217_1960443
   KEGG R00409; MetaNetX MNXR101415

2. methyisocitrate lyase, mitochondrial, EC 4.1.3.30
   2-Methylcitrate <=> Pyruvate + Succinate  (cytosol)
   Genes: NC_022997_1_1959217_1960443

3. Propanoate:CoA ligase (AMP-forming), EC 6.2.1.17
   ATP + CoA + Propionate => H+ + AMP + PPi + Propionyl-CoA  (cytosol)
   Genes: NC_022997_1_256853_254916
   KEGG R00925; MetaNetX MNXR106753

4. propanoyl-CoA:oxaloacetate C-propanoyltransferase (thioester-hydrolysing, 1-carboxyethyl-forming), EC 2.3.3.5, 4.1.3.31
   H2O + Oxaloacetate + Propionyl-CoA => H+ + CoA + 2-Methylcitrate  (cytosol)
   KEGG R00931; MetaNetX MNXR101417

5. ATP:propanoate adenylyltransferase, EC 6.2.1.17
   ATP + Propionate => PPi + Propionyladenylate  (cytosol)
   Genes: NC_022997_1_256853_254916
   KEGG R01354; MetaNetX MNXR106947

6. Propionyladenylate:CoA propionyltransferase, EC 6.2.1.17
   CoA + Propionyladenylate => H+ + AMP + Propionyl-CoA  (cytosol)
   Genes: NC_022997_1_256853_254916
   KEGG R00926; MetaNetX MNXR106754

7. (2S,3R)-3-Hydroxybutane-1,2,3-tricarboxylate hydro-lyase, EC 4.2.1.99
   Methylisocitrate <=> H2O + cis-2-Methylaconitate  (cytosol)
   Genes: NC_022997_1_396661_399345
   KEGG R04425; MetaNetX MNXR101580

Genes: NC_022997_1_1959217_1960443, NC_022997_1_256853_254916, NC_022997_1_396661_399345

Subsystem: 2-methylcitrate cycle II